One subsystem of Path2Models BMID000000140251, a genome-scale metabolic model of Desulfovibrio vulgaris subsp. vulgaris (strain DP4): 7 reactions and 5 genes.
The model assigns no subsystems; reactions are grouped by the KEGG pathway of their KEGG reaction, so a group may be only a fragment of its pathway. Arrows are two-way because the pipeline did not curate directions.

1. Isocitrate:NADP+ oxidoreductase (decarboxylating), EC 1.1.1.42
   CO(2) + 2-oxoglutarate + NADPH <-> NADP(+) + isocitrate(3-)  (intracellular)
   Genes: Dvul_2464

2. D-glucose-6-phosphate:NADP+ 1-oxidoreductase, EC 1.1.1.49
   H(+) + 6-O-phosphono-D-glucono-1,5-lactone + NADPH <-> NADP(+) + beta-D-glucose 6-phosphate(2-)  (intracellular)

3. R04951, EC 3.4.11.1, 3.4.11.2, 3.4.11.23, 3.4.13.-
   H2O + R-S-Cysteinylglycine <-> S-alkyl-L-cysteine + glycine  (intracellular)
   Genes: Dvul_2519

4. L-cysteinylglycine dipeptidase, EC 3.4.11.1, 3.4.11.2, 3.4.11.23, 3.4.13.-, 3.4.13.18, 3.4.13.3
   H2O + L-cysteinylglycine <-> glycine + L-cysteine zwitterion  (intracellular)
   Genes: Dvul_2519 or MetaCyc_GHS0_2586_MONOMER

5. 5-oxo-L-proline amidohydrolase (ATP-hydrolysing), EC 3.5.2.9
   2 H2O + ATP + 5-oxo-L-prolinate <-> H(+) + ADP + L-glutamate + phosphate  (intracellular)
   Genes: MetaCyc_GHS0_1036_MONOMER or MetaCyc_GHS0_3017_MONOMER

6. (5-L-Glutamyl)-L-amino-acid 5-glutamyltransferase (cyclizing), EC 2.3.2.4
   H(+) + an L-amino acid + 5-oxo-L-prolinate <-> 5-L-glutamyl amino acid  (intracellular)

7. glutathione:L-amino-acid 5-glutamyltransferase, EC 2.3.2.2
   H(+) + an L-amino acid + glutathione <-> 5-L-glutamyl amino acid + L-cysteinylglycine  (intracellular)

Subsystem: Glutathione metabolism